A KEGG organism pathway
Organism: Halanaeroarchaeum sulfurireducens M27-SA2 (Prokaryotes > Archaea > Methanobacteriota > Halanaeroarchaeum)
Derived from the reference map by orthology, which does not show that the pathway is active here.

Reactions
D-Mannose 6-phosphate <=> D-Mannose 1-phosphate (R01818, EC 5.4.2.8). Catalysed by phosphomannomutase / phosphoglucomutase: pmu1 (HLASA_0143).
GDP-4-dehydro-6-deoxy-D-mannose => GDP-L-fucose. GDP-L-fucose + NADP+ <=> GDP-4-dehydro-6-deoxy-D-mannose + NADPH + H+ (R05692, EC 1.1.1.271). Catalysed by GDP-L-fucose synthase: galE3 (HLASA_0929).
D-Fructose 1,6-bisphosphate => D-Fructose 6-phosphate. D-Fructose 1,6-bisphosphate + H2O <=> D-Fructose 6-phosphate + Orthophosphate (R00762, EC 3.1.3.11). Catalysed by fructose-1,6-bisphosphatase I: fbp (HLASA_1208).
D-Fructose 1,6-bisphosphate <=> D-Glyceraldehyde 3-phosphate. D-Fructose 1,6-bisphosphate <=> Glycerone phosphate + D-Glyceraldehyde 3-phosphate (R01068, EC 4.1.2.13). Catalysed by fructose-bisphosphate aldolase, class I: fba2 (HLASA_1209); fructose-bisphosphate aldolase / 2-amino-3,7-dideoxy-D-threo-hept-6-ulosonate synthase: fba1 (HLASA_0619).
D-Glyceraldehyde 3-phosphate <=> Glycerone phosphate (R01015, EC 5.3.1.1). Catalysed by triosephosphate isomerase (TIM): tpiA (HLASA_1539).
D-Fructose => D-Fructose 1-phosphate. ATP + D-Fructose <=> ADP + D-Fructose 1-phosphate (R00866, EC 2.7.1.3). Catalysed by ketohexokinase: HLASA_1182.
D-Fructose 1-phosphate <=> Glycerone phosphate + D-Glyceraldehyde (R02568, EC 4.1.2.13). Catalysed by fructose-bisphosphate aldolase, class I: fba2; fructose-bisphosphate aldolase / 2-amino-3,7-dideoxy-D-threo-hept-6-ulosonate synthase: fba1.

This pathway is Fructose and mannose metabolism - Halanaeroarchaeum sulfurireducens M27-SA2.
KEGG pathway hsf00051
Class: Metabolism > Carbohydrate metabolism
